Vitamin B2 metabolism in Bacteroides sp D22
Subsystem of AGORA2 Bacteroides sp D22, a genome-scale metabolic model of Bacteroides sp D22, version 2.01. It holds 14 reactions and 13 genes.

1. 3,4-Dihydroxy-2-butanone-4-phosphate synthase, EC 4.1.99.12
   D-ribulose 5-phosphate(2-) → 3,4-dihydroxy-2-butanone 4-phosphate + Formate + H+  (cytosol)
   Genes: 585544.3.3646_6.peg

2. riboflavin synthase, EC 2.5.1.9
   4-(1-D-Ribitylamino)-5-aminouracil + 3,4-dihydroxy-2-butanone 4-phosphate → 6,7-Dimethyl-8-(1-D-ribityl)lumazine + 2 H2O + phosphate  (cytosol)
   Genes: 585544.3.1849_8.peg

3. riboflavin synthase, EC 2.5.1.9
   2 6,7-Dimethyl-8-(1-D-ribityl)lumazine → 4-(1-D-Ribitylamino)-5-aminouracil + Riboflavin  (cytosol)
   Genes: 585544.3.4594_10.peg

4. Riboflavin Kinase, EC 2.7.1.26
   ATP + Riboflavin → ADP + FMN + H+  (cytosol)
   Genes: 585544.3.2736_17_19.peg

5. FMN Adenylyltransferase, EC 2.7.7.2
   ATP + FMN + H+ → FAD + Diphosphate  (cytosol)
   Genes: 585544.3.2736_17_19.peg

6. FMN reductase, EC 1.5.1.29
   FMN + H+ + NADPH → Reduced FMN + NADP+  (cytosol)
   Genes: 585544.3.peg.103

7. diaminohydroxyphosphoribosylaminopryrimidine deaminase (25drapp), EC 3.5.4.26
   2,5-Diamino-6-(ribosylamino)-4-(3H)-pyrimidinone 5-phosphate + H2O + H+ → 5-Amino-6-(5-phosphoribosylamino)uracil + Ammonium  (cytosol)
   Genes: 585544.3.2931_2_5.peg

8. 5-amino-6-(5-phosphoribosylamino)uracil reductase, EC 1.1.1.193
   5-Amino-6-(5-phosphoribosylamino)uracil + H+ + NADPH → 5-Amino-6-(5-phosphoribitylamino)uracil + NADP+  (cytosol)
   Genes: 585544.3.2931_2_5.peg

9. pyrimidine phosphatase, EC 3.1.3.-
   5-Amino-6-(5-phosphoribitylamino)uracil + H2O → 4-(1-D-Ribitylamino)-5-aminouracil + phosphate  (cytosol)

10. Ferroxidase, EC 1.16.3.1
   4 Fe2+ + 4 H+ + O2 → 4 Fe3+ + 2 H2O  (cytosol)
   Genes: 585544.3.peg.3910

11. GTP cyclohydrolase II, EC 3.5.4.25
   GTP + 3 H2O → 2,5-Diamino-6-hydroxy-4-(5-phosphoribosylamino)-pyrimidine + Formate + 2 H+ + Diphosphate  (cytosol)
   Genes: 585544.3.3646_6.peg

12. diaminohydroxyphosphoribosylaminopyrimidine deaminase, EC 3.5.4.26
   2,5-Diamino-6-hydroxy-4-(5-phosphoribosylamino)-pyrimidine + H2O + H+ → 5-Amino-6-(5-phosphoribosylamino)uracil + Ammonium  (cytosol)
   Genes: 585544.3.peg.2931

13. GTP diphosphokinase, EC 2.7.6.5
   ATP + GTP → AMP + Guanosine 3-diphosphate 5-triphosphate + H+  (cytosol)
   Genes: 585544.3.peg.1588 or 585544.3.peg.736

14. 5-Nucleotidase (dTMP), EC 3.1.3.35, 3.1.3.5, 3.1.3.89
   H2O + NMN → phosphate + N-Ribosylnicotinamide  (cytosol)
   Genes: 585544.3.peg.1339 or (585544.3.peg.2776 and 585544.3.peg.2777)